RA7 (SystemsBioinformatics/pub-data): NAD/NADP-NADH/NADPH cytosolic interconversion (yeast)
Organism: Pseudomonas putida KT2440
4 reactions and 6 genes.

reaction | equation | compartment | EC | gene rule | PMID
RXN0-3962: acetaldehyde:NADP+ oxidoreductase;acetaldehyde dehydrogenase | acetaldehyde + NADP+ + H2O => acetate + NADPH + 2 H+ | system | 1.2.1.4 | PP_2487 | -
ISOCITDEH-RXN: isocitrate dehydrogenase;NADP-dependent isocitrate dehydrogenase;NADP+-dependent isocitrate dehydrogenase | NADP+ + D-threo-isocitrate <=> 2-oxoglutarate + CO2 + NADPH | system | 1.1.1.42 | PP_4012 | -
GLU6PDEHYDROG-RXN: glucose-6-phosphate dehydrogenase;glucose-6-phosphate 1-dehydrogenase;NADP+-dependent glucose-6-phosphate dehydrogenase | D-glucose-6-phosphate + NADP+ => 6-phospho D-glucono-1,5-lactone + NADPH + H+ | system | 1.1.1.49 | PP_1022 or PP_4042 or PP_5351 | -
NAD-KIN-RXN: NAD kinase;NAD(+) kinase | ATP + NAD+ => ADP + NADP+ + H+ | system | 2.7.1.23 | PP_2012 | -